A KEGG organism pathway
Organism: Shewanella aestuarii (Prokaryotes > Bacteria > other Gammaproteobacteria > Shewanella) (part 1 of 3)
Derived from the reference map by orthology, which does not show that the pathway is active here.

## Reaction sequence 1
Step 1: L-Glutamate <=> L-Glutamyl-tRNA(Glu). tRNA(Glu) + L-Glutamate + ATP <=> L-Glutamyl-tRNA(Glu) + Diphosphate + AMP (R05578, EC 6.1.1.17). Catalysed by glutamyl-tRNA synthetase: gltX (HBH39_05830).
Step 2: L-Glutamyl-tRNA(Glu) <=> (S)-4-Amino-5-oxopentanoate. L-Glutamyl-tRNA(Glu) + NADPH + H+ <=> (S)-4-Amino-5-oxopentanoate + tRNA(Glu) + NADP+ (R04109, EC 1.2.1.70). Catalysed by glutamyl-tRNA reductase: hemA (HBH39_03715).
Step 3: (S)-4-Amino-5-oxopentanoate <=> 5-Aminolevulinate. 5-Aminolevulinate <=> (S)-4-Amino-5-oxopentanoate (R02272, EC 5.4.3.8). Catalysed by glutamate-1-semialdehyde 2,1-aminomutase: hemL (HBH39_12900).
Step 4: 5-Aminolevulinate <=> Porphobilinogen. 2 5-Aminolevulinate <=> Porphobilinogen + 2 H2O (R00036, EC 4.2.1.24). Catalysed by porphobilinogen synthase: hemB (HBH39_02160).
Step 5: Porphobilinogen <=> Hydroxymethylbilane. 4 Porphobilinogen + H2O <=> Hydroxymethylbilane + 4 Ammonia (R00084, EC 2.5.1.61). Catalysed by hydroxymethylbilane synthase: hemC (HBH39_15780).
Step 6: Hydroxymethylbilane <=> Uroporphyrinogen III. Hydroxymethylbilane <=> Uroporphyrinogen III + H2O (R03165, EC 4.2.1.75). Catalysed by uroporphyrinogen-III synthase: HBH39_15785.
Step 7: Uroporphyrinogen III <=> Coproporphyrinogen III. Uroporphyrinogen III <=> Coproporphyrinogen III + 4 CO2 (R03197, EC 4.1.1.37). Catalysed by uroporphyrinogen decarboxylase: hemE (HBH39_02240).
Step 8: Coproporphyrinogen III <=> Protoporphyrinogen IX. Coproporphyrinogen III + Oxygen <=> Protoporphyrinogen IX + 2 CO2 + 2 H2O (R03220, EC 1.3.3.3). Catalysed by coproporphyrinogen III oxidase: hemF (HBH39_00150). Alternatively: Coproporphyrinogen III + 2 S-Adenosyl-L-methionine <=> Protoporphyrinogen IX + 2 CO2 + 2 L-Methionine + 2 5'-Deoxyadenosine (R06895, EC 1.3.98.3). Catalysed by oxygen-independent coproporphyrinogen III oxidase: hemN (HBH39_00230).
Step 9: Protoporphyrinogen IX <=> Protoporphyrin. Protoporphyrinogen IX + 3 Quinone <=> Protoporphyrin + 3 Hydroquinone (R09489, EC 1.3.5.3). Catalysed by menaquinone-dependent protoporphyrinogen oxidase: hemG (HBH39_00085), hemG (HBH39_00095), hemG (HBH39_03665).
Step 10: Protoporphyrin <=> Heme. Protoporphyrin + Fe2+ <=> Heme + 2 H+ (R00310, EC 4.98.1.1). Catalysed by protoporphyrin/coproporphyrin ferrochelatase: HBH39_12250.

## Reaction sequence 2
Step 1: Pyruvate <=> (S)-2-Acetolactate. (S)-2-Acetolactate + CO2 <=> 2 Pyruvate (R00226, EC 2.2.1.6). Catalysed by acetolactate synthase I/II/III large subunit: HBH39_06035, HBH39_15970; acetolactate synthase I/III small subunit: ilvN (HBH39_06030); acetolactate synthase II small subunit: ilvM (HBH39_15965).
Step 2: (S)-2-Acetolactate <=> 3-Hydroxy-3-methyl-2-oxobutanoic acid (R05071, EC 1.1.1.86). Catalysed by ketol-acid reductoisomerase: ilvC (HBH39_15975).
Step 3: 3-Hydroxy-3-methyl-2-oxobutanoic acid <=> (R)-2,3-Dihydroxy-3-methylbutanoate. (R)-2,3-Dihydroxy-3-methylbutanoate + NADP+ <=> 3-Hydroxy-3-methyl-2-oxobutanoic acid + NADPH + H+ (R04440, EC 1.1.1.86). Catalysed by ketol-acid reductoisomerase: ilvC.
Alternative to steps 2-3: (S)-2-Acetolactate => (R)-2,3-Dihydroxy-3-methylbutanoate. (R)-2,3-Dihydroxy-3-methylbutanoate + NADP+ <=> (S)-2-Acetolactate + NADPH + H+ (R04439, EC 1.1.1.86). Catalysed by ketol-acid reductoisomerase: ilvC.
Step 4: (R)-2,3-Dihydroxy-3-methylbutanoate <=> 3-Methyl-2-oxobutanoic acid. (R)-2,3-Dihydroxy-3-methylbutanoate <=> 3-Methyl-2-oxobutanoic acid + H2O (R04441, EC 4.2.1.9). Catalysed by dihydroxy-acid dehydratase: ilvD (HBH39_15960).
Step 5: 3-Methyl-2-oxobutanoic acid <=> L-Valine. L-Valine + 2-Oxoglutarate <=> 3-Methyl-2-oxobutanoic acid + L-Glutamate (R01214, EC 2.6.1.42). Catalysed by branched-chain amino acid aminotransferase: HBH39_16005.
Step 6: New starting compound: 2-Oxobutanoate <=> (S)-2-Aceto-2-hydroxybutanoate. Pyruvate + 2-Oxobutanoate <=> (S)-2-Aceto-2-hydroxybutanoate + CO2 (R08648, EC 2.2.1.6). Catalysed by acetolactate synthase I/II/III large subunit: HBH39_06035, HBH39_15970; acetolactate synthase I/III small subunit: ilvN; acetolactate synthase II small subunit: ilvM.
Step 7: (S)-2-Aceto-2-hydroxybutanoate <=> (R)-3-Hydroxy-3-methyl-2-oxopentanoate (R05069, EC 1.1.1.86). Catalysed by ketol-acid reductoisomerase: ilvC.
Step 8: (R)-3-Hydroxy-3-methyl-2-oxopentanoate <=> (R)-2,3-Dihydroxy-3-methylpentanoate. (R)-2,3-Dihydroxy-3-methylpentanoate + NADP+ <=> (R)-3-Hydroxy-3-methyl-2-oxopentanoate + NADPH + H+ (R05068, EC 1.1.1.86). Catalysed by ketol-acid reductoisomerase: ilvC.
Step 9: (R)-2,3-Dihydroxy-3-methylpentanoate <=> (S)-3-Methyl-2-oxopentanoic acid. (R)-2,3-Dihydroxy-3-methylpentanoate <=> (S)-3-Methyl-2-oxopentanoic acid + H2O (R05070, EC 4.2.1.9). Catalysed by dihydroxy-acid dehydratase: ilvD.
Step 10: (S)-3-Methyl-2-oxopentanoic acid <=> L-Isoleucine. L-Isoleucine + 2-Oxoglutarate <=> (S)-3-Methyl-2-oxopentanoic acid + L-Glutamate (R02199, EC 2.6.1.42). Catalysed by branched-chain amino acid aminotransferase: HBH39_16005.

## Reaction sequence 3
Step 1: 5-Phospho-alpha-D-ribose 1-diphosphate <=> 1-(5-Phospho-D-ribosyl)-ATP. 1-(5-Phospho-D-ribosyl)-ATP + Diphosphate <=> ATP + 5-Phospho-alpha-D-ribose 1-diphosphate (R01071, EC 2.4.2.17). Catalysed by ATP phosphoribosyltransferase: hisG (HBH39_07565).
Step 2: 1-(5-Phospho-D-ribosyl)-ATP <=> Phosphoribosyl-AMP. 1-(5-Phospho-D-ribosyl)-ATP + H2O <=> Phosphoribosyl-AMP + Diphosphate (R04035, EC 3.6.1.31). Catalysed by phosphoribosyl-AMP cyclohydrolase / phosphoribosyl-ATP pyrophosphohydrolase: HBH39_07600.
Step 3: Phosphoribosyl-AMP <=> 5-(5-Phospho-D-ribosylaminoformimino)-1-(5-phosphoribosyl)-imidazole-4-carboxamide. Phosphoribosyl-AMP + H2O <=> 5-(5-Phospho-D-ribosylaminoformimino)-1-(5-phosphoribosyl)-imidazole-4-carboxamide (R04037, EC 3.5.4.19). Catalysed by phosphoribosyl-AMP cyclohydrolase / phosphoribosyl-ATP pyrophosphohydrolase: HBH39_07600.
Step 4: 5-(5-Phospho-D-ribosylaminoformimino)-1-(5-phosphoribosyl)-imidazole-4-carboxamide <=> N-(5'-Phospho-D-1'-ribulosylformimino)-5-amino-1-(5''-phospho-D-ribosyl)-4-imidazolecarboxamide (R04640, EC 5.3.1.16). Catalysed by phosphoribosylformimino-5-aminoimidazole carboxamide ribotide isomerase: hisA (HBH39_07590).
Step 5: N-(5'-Phospho-D-1'-ribulosylformimino)-5-amino-1-(5''-phospho-D-ribosyl)-4-imidazolecarboxamide <=> D-erythro-1-(Imidazol-4-yl)glycerol 3-phosphate. N-(5'-Phospho-D-1'-ribulosylformimino)-5-amino-1-(5''-phospho-D-ribosyl)-4-imidazolecarboxamide + L-Glutamine <=> D-erythro-1-(Imidazol-4-yl)glycerol 3-phosphate + 1-(5'-Phosphoribosyl)-5-amino-4-imidazolecarboxamide + L-Glutamate (R04558, EC 4.3.2.10). Catalysed by imidazole glycerol-phosphate synthase subunit HisF: hisF (HBH39_07595); imidazole glycerol-phosphate synthase subunit HisH: hisH (HBH39_07585).
Step 6: D-erythro-1-(Imidazol-4-yl)glycerol 3-phosphate <=> 3-(Imidazol-4-yl)-2-oxopropyl phosphate. D-erythro-1-(Imidazol-4-yl)glycerol 3-phosphate <=> 3-(Imidazol-4-yl)-2-oxopropyl phosphate + H2O (R03457, EC 4.2.1.19). Catalysed by imidazoleglycerol-phosphate dehydratase / histidinol-phosphatase: hisB (HBH39_07580).
Step 7: 3-(Imidazol-4-yl)-2-oxopropyl phosphate <=> L-Histidinol phosphate. L-Histidinol phosphate + 2-Oxoglutarate <=> 3-(Imidazol-4-yl)-2-oxopropyl phosphate + L-Glutamate (R03243, EC 2.6.1.9). Catalysed by histidinol-phosphate aminotransferase: HBH39_07575.
Step 8: L-Histidinol phosphate <=> L-Histidinol. L-Histidinol phosphate + H2O <=> L-Histidinol + Orthophosphate (R03013, EC 3.1.3.15). Catalysed by imidazoleglycerol-phosphate dehydratase / histidinol-phosphatase: hisB.
Step 9: L-Histidinol <=> L-Histidinal. L-Histidinol + NAD+ <=> L-Histidinal + NADH + H+ (R03012, EC 1.1.1.23). Catalysed by histidinol dehydrogenase: hisD (HBH39_07570).
Step 10: L-Histidinal <=> L-Histidine. L-Histidinal + H2O + NAD+ <=> L-Histidine + NADH + H+ (R01163, EC 1.1.1.23). Catalysed by histidinol dehydrogenase: hisD.

## Reaction sequence 4
Step 1: GTP <=> 2,5-Diamino-6-(5-phospho-D-ribosylamino)pyrimidin-4(3H)-one. GTP + 4 H2O <=> Formate + 2,5-Diamino-6-(5-phospho-D-ribosylamino)pyrimidin-4(3H)-one + 2 Orthophosphate (R00425, EC 3.5.4.25). Catalysed by GTP cyclohydrolase II: ribA (HBH39_06920); 3,4-dihydroxy 2-butanone 4-phosphate synthase / GTP cyclohydrolase II: ribB (HBH39_04325).
Step 2: 2,5-Diamino-6-(5-phospho-D-ribosylamino)pyrimidin-4(3H)-one <=> 5-Amino-6-(5'-phosphoribosylamino)uracil. 2,5-Diamino-6-(5-phospho-D-ribosylamino)pyrimidin-4(3H)-one + H2O <=> 5-Amino-6-(5'-phosphoribosylamino)uracil + Ammonia (R03459, EC 3.5.4.26). Catalysed by diaminohydroxyphosphoribosylaminopyrimidine deaminase / 5-amino-6-(5-phosphoribosylamino)uracil reductase: ribD (HBH39_04315).
Step 3: 5-Amino-6-(5'-phosphoribosylamino)uracil <=> 5-Amino-6-(5'-phospho-D-ribitylamino)uracil. 5-Amino-6-(5'-phospho-D-ribitylamino)uracil + NADP+ <=> 5-Amino-6-(5'-phosphoribosylamino)uracil + NADPH + H+ (R03458, EC 1.1.1.193). Catalysed by diaminohydroxyphosphoribosylaminopyrimidine deaminase / 5-amino-6-(5-phosphoribosylamino)uracil reductase: ribD.
Step 4: 5-Amino-6-(5'-phospho-D-ribitylamino)uracil <=> 5-Amino-6-(1-D-ribitylamino)uracil. 5-Amino-6-(5'-phospho-D-ribitylamino)uracil + H2O <=> 5-Amino-6-(1-D-ribitylamino)uracil + Orthophosphate (R07280, EC 3.1.3.104). Catalysed by FMN hydrolase / 5-amino-6-(5-phospho-D-ribitylamino)uracil phosphatase: HBH39_15740.
Step 5: New starting compound: D-Ribulose 5-phosphate <=> L-3,4-Dihydroxybutan-2-one 4-phosphate. D-Ribulose 5-phosphate <=> L-3,4-Dihydroxybutan-2-one 4-phosphate + Formate (R07281, EC 4.1.99.12). Catalysed by 3,4-dihydroxy 2-butanone 4-phosphate synthase / GTP cyclohydrolase II: ribB.
Step 6: 5-Amino-6-(1-D-ribitylamino)uracil + L-3,4-Dihydroxybutan-2-one 4-phosphate <=> 6,7-Dimethyl-8-(D-ribityl)lumazine. 5-Amino-6-(1-D-ribitylamino)uracil + L-3,4-Dihydroxybutan-2-one 4-phosphate <=> 6,7-Dimethyl-8-(D-ribityl)lumazine + 2 H2O + Orthophosphate (R04457, EC 2.5.1.78). Catalysed by 6,7-dimethyl-8-ribityllumazine synthase: ribE (HBH39_04330).
Step 7: 6,7-Dimethyl-8-(D-ribityl)lumazine <=> Riboflavin. 2 6,7-Dimethyl-8-(D-ribityl)lumazine <=> Riboflavin + 5-Amino-6-(1-D-ribitylamino)uracil (R00066, EC 2.5.1.9). Catalysed by riboflavin synthase: HBH39_04320, HBH39_07625.
Step 8: Riboflavin <=> FMN. ATP + Riboflavin <=> ADP + FMN (R00549, EC 2.7.1.26). Catalysed by riboflavin kinase / FMN adenylyltransferase: ribF (HBH39_12510).
Step 9: FMN <=> FAD. ATP + FMN <=> Diphosphate + FAD (R00161, EC 2.7.7.2). Catalysed by riboflavin kinase / FMN adenylyltransferase: ribF.

## Reaction sequence 5
Step 1: Chorismate <=> 4-Hydroxybenzoate. 4-Hydroxybenzoate + Pyruvate <=> Chorismate (R01302, EC 4.1.3.40). Catalysed by chorismate lyase: HBH39_00250.
Step 2: 4-Hydroxybenzoate + all-trans-Polyprenyl diphosphate <=> 4-Hydroxy-3-polyprenylbenzoate. all-trans-Polyprenyl diphosphate + 4-Hydroxybenzoate <=> 4-Hydroxy-3-polyprenylbenzoate + Diphosphate (R05000, EC 2.5.1.39). Catalysed by 4-hydroxybenzoate polyprenyltransferase: ubiA (HBH39_02395).
Step 3: 4-Hydroxy-3-polyprenylbenzoate <=> 2-Polyprenylphenol. 2-Polyprenylphenol + CO2 <=> 4-Hydroxy-3-polyprenylbenzoate (R04985, EC 4.1.1.98). Catalysed by 4-hydroxy-3-polyprenylbenzoate decarboxylase: ubiD (HBH39_02415); flavin prenyltransferase: HBH39_03550.
Step 4: 2-Polyprenylphenol <=> 2-Polyprenyl-6-hydroxyphenol. 2-Polyprenylphenol + NADPH + H+ + Oxygen <=> 2-Polyprenyl-6-hydroxyphenol + NADP+ + H2O (R08768, EC 1.14.13.240). Catalysed by 2-polyprenylphenol 6-hydroxylase: HBH39_15125.
Step 5: 2-Polyprenyl-6-hydroxyphenol <=> 2-Polyprenyl-6-methoxyphenol. 2-Polyprenyl-6-hydroxyphenol + S-Adenosyl-L-methionine <=> 2-Polyprenyl-6-methoxyphenol + S-Adenosyl-L-homocysteine (R08769, EC 2.1.1.222). Catalysed by 2-polyprenyl-6-hydroxyphenyl methylase / 3-demethylubiquinone-9 3-methyltransferase: ubiG (HBH39_09125).
Step 6: 2-Polyprenyl-6-methoxyphenol <=> 2-Methoxy-6-all-trans-polyprenyl-1,4-benzoquinol. 2-Polyprenyl-6-methoxyphenol + Oxygen <=> 2-Methoxy-6-all-trans-polyprenyl-1,4-benzoquinol + H2O (R12658, EC 1.14.13.-). Catalysed by 2-octaprenyl-6-methoxyphenol hydroxylase: ubiH (HBH39_15130).
Step 7: 2-Methoxy-6-all-trans-polyprenyl-1,4-benzoquinol <=> 5-Methoxy-2-methyl-3-(all-trans-polyprenyl)benzene-1,4-diol. S-Adenosyl-L-methionine + 2-Methoxy-6-all-trans-polyprenyl-1,4-benzoquinol <=> S-Adenosyl-L-homocysteine + 5-Methoxy-2-methyl-3-(all-trans-polyprenyl)benzene-1,4-diol (R09737, EC 2.1.1.201). Catalysed by demethylmenaquinone methyltransferase / 2-methoxy-6-polyprenyl-1,4-benzoquinol methylase: ubiE (HBH39_02205).
Step 8: 5-Methoxy-2-methyl-3-(all-trans-polyprenyl)benzene-1,4-diol <=> 3-Demethylubiquinol. 5-Methoxy-2-methyl-3-(all-trans-polyprenyl)benzene-1,4-diol + Reduced acceptor + Oxygen <=> 3-Demethylubiquinol + Acceptor + H2O (R12067, EC 1.14.99.60). Catalysed by 3-demethoxyubiquinol 3-hydroxylase: ubiF (HBH39_13960).
Step 9: 3-Demethylubiquinol <=> Ubiquinol. S-Adenosyl-L-methionine + 3-Demethylubiquinol <=> S-Adenosyl-L-homocysteine + Ubiquinol (R12657, EC 2.1.1.64). Catalysed by 2-polyprenyl-6-hydroxyphenyl methylase / 3-demethylubiquinone-9 3-methyltransferase: ubiG.

## Reaction sequence 6
Step 1: Chorismate <=> 4-Hydroxybenzoate. Reaction R01302 (HBH39_00250), as in step 1 of reaction sequence 5.
Step 2: 4-Hydroxybenzoate + all-trans-Polyprenyl diphosphate <=> 4-Hydroxy-3-polyprenylbenzoate. Reaction R05000 (ubiA), as in step 2 of reaction sequence 5.
Step 3: 4-Hydroxy-3-polyprenylbenzoate <=> 2-Polyprenylphenol. Reaction R04985 (ubiD, HBH39_03550), as in step 3 of reaction sequence 5.
Step 4: 2-Polyprenylphenol <=> 2-Polyprenyl-6-hydroxyphenol. 2-Polyprenylphenol + Prephenate + Acceptor <=> 2-Polyprenyl-6-hydroxyphenol + Phenylpyruvate + CO2 + Reduced acceptor (R13439, EC 1.97.1.15). Catalysed by 2-(all-trans-polyprenyl)phenol 6-hydroxylase (prephenate) UbiU: HBH39_04255; 2-(all-trans-polyprenyl)phenol 6-hydroxylase (prephenate) UbiV: HBH39_04250.
Step 5: 2-Polyprenyl-6-hydroxyphenol <=> 2-Polyprenyl-6-methoxyphenol. Reaction R08769 (ubiG), as in step 5 of reaction sequence 5.
Step 6: 2-Polyprenyl-6-methoxyphenol <=> 2-Methoxy-6-all-trans-polyprenyl-1,4-benzoquinol. 2-Polyprenyl-6-methoxyphenol + Prephenate + Acceptor <=> 2-Methoxy-6-all-trans-polyprenyl-1,4-benzoquinol + Phenylpyruvate + CO2 + Reduced acceptor (R13440, EC 1.97.1.15). Catalysed by 2-(all-trans-polyprenyl)phenol 6-hydroxylase (prephenate) UbiU: HBH39_04255; 2-(all-trans-polyprenyl)phenol 6-hydroxylase (prephenate) UbiV: HBH39_04250.
Step 7: 2-Methoxy-6-all-trans-polyprenyl-1,4-benzoquinol <=> 5-Methoxy-2-methyl-3-(all-trans-polyprenyl)benzene-1,4-diol. Reaction R09737 (ubiE), as in step 7 of reaction sequence 5.
Step 8: 5-Methoxy-2-methyl-3-(all-trans-polyprenyl)benzene-1,4-diol <=> 3-Demethylubiquinol. 5-Methoxy-2-methyl-3-(all-trans-polyprenyl)benzene-1,4-diol + Prephenate + Acceptor <=> 3-Demethylubiquinol + Phenylpyruvate + CO2 + Reduced acceptor (R13441, EC 1.97.1.15). Catalysed by 2-(all-trans-polyprenyl)phenol 6-hydroxylase (prephenate) UbiU: HBH39_04255; 2-(all-trans-polyprenyl)phenol 6-hydroxylase (prephenate) UbiV: HBH39_04250.
Step 9: 3-Demethylubiquinol <=> Ubiquinol. Reaction R12657 (ubiG), as in step 9 of reaction sequence 5.

## Reaction sequence 7
Step 1: Chorismate <=> Anthranilate. Chorismate + Ammonia <=> Anthranilate + Pyruvate + H2O (R00985, EC 4.1.3.27). Catalysed by anthranilate synthase component I: HBH39_06650; anthranilate synthase component II: HBH39_06645. Alternatively: Chorismate + L-Glutamine <=> Anthranilate + Pyruvate + L-Glutamate (R00986, EC 4.1.3.27). Catalysed by anthranilate synthase component I: HBH39_06650; anthranilate synthase component II: HBH39_06645.
Step 2: Anthranilate <=> N-(5-Phospho-D-ribosyl)anthranilate. N-(5-Phospho-D-ribosyl)anthranilate + Diphosphate <=> Anthranilate + 5-Phospho-alpha-D-ribose 1-diphosphate (R01073, EC 2.4.2.18). Catalysed by anthranilate phosphoribosyltransferase: trpD (HBH39_06640).
Step 3: N-(5-Phospho-D-ribosyl)anthranilate <=> 1-(2-Carboxyphenylamino)-1-deoxy-D-ribulose 5-phosphate (R03509, EC 5.3.1.24). Catalysed by indole-3-glycerol phosphate synthase / phosphoribosylanthranilate isomerase: trpCF (HBH39_06635).
Step 4: 1-(2-Carboxyphenylamino)-1-deoxy-D-ribulose 5-phosphate <=> Indoleglycerol phosphate. 1-(2-Carboxyphenylamino)-1-deoxy-D-ribulose 5-phosphate <=> Indoleglycerol phosphate + CO2 + H2O (R03508, EC 4.1.1.48). Catalysed by indole-3-glycerol phosphate synthase / phosphoribosylanthranilate isomerase: trpCF.
Step 5: Indoleglycerol phosphate <=> L-Tryptophan. L-Serine + Indoleglycerol phosphate <=> L-Tryptophan + D-Glyceraldehyde 3-phosphate + H2O (R02722, EC 4.2.1.20). Catalysed by tryptophan synthase alpha chain: trpA (HBH39_06625); tryptophan synthase beta chain: trpB (HBH39_06630).

## Reaction sequence 8
Step 1: Acetyl-CoA + Oxaloacetate <=> Citrate. Citrate + CoA <=> Acetyl-CoA + H2O + Oxaloacetate (R00351, EC 2.3.3.1, 2.3.3.5). Catalysed by citrate synthase: HBH39_10070; 2-methylcitrate synthase: prpC (HBH39_08130).
Step 2: Citrate <=> cis-Aconitate. Citrate <=> cis-Aconitate + H2O (R01325, EC 4.2.1.3). Catalysed by aconitate hydratase 2 / 2-methylisocitrate dehydratase: acnB (HBH39_01600).
Step 3: cis-Aconitate <=> Isocitrate. Isocitrate <=> cis-Aconitate + H2O (R01900, EC 4.2.1.3). Catalysed by aconitate hydratase 2 / 2-methylisocitrate dehydratase: acnB.
Step 4: Isocitrate <=> Glyoxylate. Isocitrate <=> Succinate + Glyoxylate (R00479, EC 4.1.3.1). Catalysed by isocitrate/methylisocitrate lyase: aceA (HBH39_04695).
Step 5: Acetyl-CoA + Glyoxylate <=> (S)-Malate. (S)-Malate + CoA <=> Acetyl-CoA + H2O + Glyoxylate (R00472, EC 2.3.3.9). Catalysed by malate synthase: HBH39_04690.
Step 6: (S)-Malate <=> Oxaloacetate. (S)-Malate + NAD+ <=> Oxaloacetate + NADH + H+ (R00342, EC 1.1.1.37). Catalysed by malate dehydrogenase: mdh (HBH39_03695).

## Reaction sequence 9
Step 1: L-Aspartate <=> 4-Phospho-L-aspartate. ATP + L-Aspartate <=> ADP + 4-Phospho-L-aspartate (R00480, EC 2.7.2.4). Catalysed by aspartate kinase: lysC (HBH39_02940); bifunctional aspartokinase / homoserine dehydrogenase 1: thrA (HBH39_12585); bifunctional aspartokinase / homoserine dehydrogenase 2: HBH39_15590.
Step 2: 4-Phospho-L-aspartate <=> L-Aspartate 4-semialdehyde. L-Aspartate 4-semialdehyde + Orthophosphate + NADP+ <=> 4-Phospho-L-aspartate + NADPH + H+ (R02291, EC 1.2.1.11). Catalysed by aspartate-semialdehyde dehydrogenase: HBH39_06320.
Step 3: L-Aspartate 4-semialdehyde <=> L-Homoserine. L-Homoserine + NAD+ <=> L-Aspartate 4-semialdehyde + NADH + H+ (R01773, EC 1.1.1.3). Catalysed by bifunctional aspartokinase / homoserine dehydrogenase 1: thrA; bifunctional aspartokinase / homoserine dehydrogenase 2: HBH39_15590. Alternatively: L-Homoserine + NADP+ <=> L-Aspartate 4-semialdehyde + NADPH + H+ (R01775, EC 1.1.1.3). Catalysed by bifunctional aspartokinase / homoserine dehydrogenase 1: thrA; bifunctional aspartokinase / homoserine dehydrogenase 2: HBH39_15590.
Step 4: L-Homoserine <=> O-Phospho-L-homoserine. ATP + L-Homoserine <=> ADP + O-Phospho-L-homoserine (R01771, EC 2.7.1.39). Catalysed by homoserine kinase: thrB (HBH39_12580).
Step 5: O-Phospho-L-homoserine <=> L-Threonine. O-Phospho-L-homoserine + H2O <=> L-Threonine + Orthophosphate (R01466, EC 4.2.3.1). Catalysed by threonine synthase: thrC (HBH39_12575).

## Reaction sequence 10
Step 1: D-Glucose 1-phosphate <=> dTDP-glucose. dTTP + D-Glucose 1-phosphate <=> Diphosphate + dTDP-glucose (R02328, EC 2.7.7.24). Catalysed by glucose-1-phosphate thymidylyltransferase: rfbA (HBH39_11725).
Step 2: dTDP-glucose <=> dTDP-4-oxo-6-deoxy-D-glucose. dTDP-glucose <=> dTDP-4-oxo-6-deoxy-D-glucose + H2O (R06513, EC 4.2.1.46). Catalysed by dTDP-glucose 4,6-dehydratase: rfbB (HBH39_11730), rfbB (HBH39_12080).
Step 3: dTDP-4-oxo-6-deoxy-D-glucose <=> dTDP-4-dehydro-beta-L-rhamnose (R06514, EC 5.1.3.13). Catalysed by dTDP-4-dehydrorhamnose 3,5-epimerase: rfbC (HBH39_11715), rfbC (HBH39_12090).
Step 4: dTDP-4-dehydro-beta-L-rhamnose <=> dTDP-L-rhamnose. dTDP-L-rhamnose + NADP+ <=> dTDP-4-dehydro-beta-L-rhamnose + NADPH + H+ (R02777, EC 1.1.1.133). Catalysed by dTDP-4-dehydrorhamnose reductase: rfbD (HBH39_11720), rfbD (HBH39_12085).

## Reaction sequence 11
Step 1: Chorismate <=> Prephenate (R01715, EC 5.4.99.5). Catalysed by chorismate mutase / prephenate dehydratase: HBH39_12620; chorismate mutase / prephenate dehydrogenase: tyrA (HBH39_12630).
Step 2: Prephenate <=> Phenylpyruvate. Prephenate <=> Phenylpyruvate + H2O + CO2 (R01373, EC 4.2.1.51). Catalysed by chorismate mutase / prephenate dehydratase: HBH39_12620.
Step 3: Phenylpyruvate <=> L-Phenylalanine. L-Phenylalanine + 2-Oxoglutarate <=> Phenylpyruvate + L-Glutamate (R00694, EC 2.6.1.1, 2.6.1.57, 2.6.1.9). Catalysed by aspartate aminotransferase: HBH39_09110; histidinol-phosphate aminotransferase: HBH39_07575; aromatic-amino-acid transaminase: HBH39_08735.

## Reaction sequence 12
Step 1: L-Serine <=> O-Acetyl-L-serine. L-Serine + Acetyl-CoA <=> O-Acetyl-L-serine + CoA (R00586, EC 2.3.1.30). Catalysed by serine O-acetyltransferase: cysE (HBH39_06965).
Step 2: O-Acetyl-L-serine + Hydrogen sulfide <=> L-Cysteine. O-Acetyl-L-serine + Hydrogen sulfide <=> L-Cysteine + Acetate (R00897, EC 2.5.1.47). Catalysed by cysteine synthase: cysK (HBH39_06785), HBH39_08450.

## Reaction sequence 13 (genes listed for only part of it)
Step 1: Chorismate <=> Isochorismate. Reaction R01717. No gene is listed for this step.
Step 2: Isochorismate <=> 2-Succinyl-5-enolpyruvyl-6-hydroxy-3-cyclohexene-1-carboxylate. Isochorismate + 2-Oxoglutarate <=> 2-Succinyl-5-enolpyruvyl-6-hydroxy-3-cyclohexene-1-carboxylate + CO2 (R08165, EC 2.2.1.9). Catalysed by 2-succinyl-5-enolpyruvyl-6-hydroxy-3-cyclohexene-1-carboxylate synthase: HBH39_16490.
Step 3: 2-Succinyl-5-enolpyruvyl-6-hydroxy-3-cyclohexene-1-carboxylate <=> (1R,6R)-6-Hydroxy-2-succinylcyclohexa-2,4-diene-1-carboxylate. 2-Succinyl-5-enolpyruvyl-6-hydroxy-3-cyclohexene-1-carboxylate <=> (1R,6R)-6-Hydroxy-2-succinylcyclohexa-2,4-diene-1-carboxylate + Pyruvate (R08166, EC 4.2.99.20). Catalysed by 2-succinyl-6-hydroxy-2,4-cyclohexadiene-1-carboxylate synthase: menH (HBH39_16495).
Step 4: (1R,6R)-6-Hydroxy-2-succinylcyclohexa-2,4-diene-1-carboxylate <=> 2-Succinylbenzoate. 2-Succinylbenzoate + H2O <=> (1R,6R)-6-Hydroxy-2-succinylcyclohexa-2,4-diene-1-carboxylate (R04031, EC 4.2.1.113). Catalysed by o-succinylbenzoate synthase: menC (HBH39_16500).
Step 5: 2-Succinylbenzoate <=> 2-Succinylbenzoyl-CoA. ATP + 2-Succinylbenzoate + CoA <=> AMP + Diphosphate + 2-Succinylbenzoyl-CoA (R04030, EC 6.2.1.26). Catalysed by o-succinylbenzoate---CoA ligase: menE (HBH39_16505).
Step 6: 2-Succinylbenzoyl-CoA <=> 1,4-Dihydroxy-2-naphthoyl-CoA. 2-Succinylbenzoyl-CoA <=> 1,4-Dihydroxy-2-naphthoyl-CoA + H2O (R07263, EC 4.1.3.36). Catalysed by naphthoate synthase: HBH39_17310.
Step 7: 1,4-Dihydroxy-2-naphthoyl-CoA <=> 1,4-Dihydroxy-2-naphthoate. 1,4-Dihydroxy-2-naphthoyl-CoA + H2O <=> 1,4-Dihydroxy-2-naphthoate + CoA (R07262, EC 3.1.2.28). Catalysed by 1,4-dihydroxy-2-naphthoyl-CoA hydrolase: HBH39_02700.
Step 8: 1,4-Dihydroxy-2-naphthoate + all-trans-Polyprenyl diphosphate <=> Demethylmenaquinol. all-trans-Polyprenyl diphosphate + 1,4-Dihydroxy-2-naphthoate <=> Demethylmenaquinol + Diphosphate + CO2 (R10757, EC 2.5.1.74). Catalysed by 1,4-dihydroxy-2-naphthoate polyprenyltransferase: HBH39_05755.
Step 9: Demethylmenaquinol <=> Menaquinol. Demethylmenaquinol + S-Adenosyl-L-methionine <=> Menaquinol + S-Adenosyl-L-homocysteine (R09736, EC 2.1.1.163). Catalysed by demethylmenaquinone methyltransferase / 2-methoxy-6-polyprenyl-1,4-benzoquinol methylase: ubiE.

## Reaction sequence 14
Step 1: D-Glyceraldehyde 3-phosphate + Pyruvate <=> 1-Deoxy-D-xylulose 5-phosphate. Pyruvate + D-Glyceraldehyde 3-phosphate <=> 1-Deoxy-D-xylulose 5-phosphate + CO2 (R05636, EC 2.2.1.7). Catalysed by 1-deoxy-D-xylulose-5-phosphate synthase: dxs (HBH39_05505).
Step 2: 1-Deoxy-D-xylulose 5-phosphate <=> 2-C-Methyl-D-erythritol 4-phosphate. 2-C-Methyl-D-erythritol 4-phosphate + NADP+ <=> 1-Deoxy-D-xylulose 5-phosphate + NADPH + H+ (R05688, EC 1.1.1.267). Catalysed by 1-deoxy-D-xylulose-5-phosphate reductoisomerase: ispC (HBH39_10990).
Step 3: 2-C-Methyl-D-erythritol 4-phosphate <=> 4-(Cytidine 5'-diphospho)-2-C-methyl-D-erythritol. 2-C-Methyl-D-erythritol 4-phosphate + CTP <=> 4-(Cytidine 5'-diphospho)-2-C-methyl-D-erythritol + Diphosphate (R05633, EC 2.7.7.60). Catalysed by 2-C-methyl-D-erythritol 4-phosphate cytidylyltransferase: ispD (HBH39_04395).

Name of this pathway: Biosynthesis of secondary metabolites - Shewanella aestuarii
KEGG pathway saes01110
Class: Pathway map
